output_pathwaytools_HS (PaulineGHG/aucomana): methylerythritol phosphate pathway II
Organism: an organism or community that the file does not name
9 reactions and 8 genes.

- H+ + 2-C-methyl-D-erythritol 4-phosphate + CTP → 4-(cytidine 5'-diphospho)-2-C-methyl-D-erythritol + diphosphate in the cytosol. 2-C-methyl-D-erythritol 4-phosphate cytidylyltransferase, encoded by CP000802_1_2876.
- 4-(cytidine 5'-diphospho)-2-C-methyl-D-erythritol + ATP → H+ + 2-phospho-4-(cytidine 5'-diphospho)-2-C-methyl-D-erythritol + ADP in the cytosol. 4-diphosphocytidyl-2C-methyl-D-erythritol kinase, encoded by CP000802_1_1307.
- 2-phospho-4-(cytidine 5'-diphospho)-2-C-methyl-D-erythritol → 2-C-methyl-D-erythritol-2,4-cyclodiphosphate + CMP in the cytosol. 2C-methyl-D-erythritol 2,4-cyclodiphosphate synthase, encoded by CP000802_1_2875.
- 2-C-methyl-D-erythritol-2,4-cyclodiphosphate + 2 a reduced ferredoxin [iron-sulfur] cluster + H+ → (E)-4-hydroxy-3-methylbut-2-en-1-yl diphosphate + 2 an oxidized ferredoxin [iron-sulfur] cluster + H2O in the cytosol. 4-hydroxy-3-methylbut-2-en-1-yl diphosphate synthase, encoded by CP000802_1_2653.
- (E)-4-hydroxy-3-methylbut-2-en-1-yl diphosphate + 2 a reduced ferredoxin [iron-sulfur] cluster + 2 H+ → isopentenyl diphosphate + 2 an oxidized ferredoxin [iron-sulfur] cluster + H2O in the cytosol. 4-hydroxy-3-methylbut-2-enyl diphosphate reductase, encoded by CP000802_1_0031.
- isopentenyl diphosphate ⇌ prenyl diphosphate in the cytosol. isopentenyl-diphosphate delta-isomerase, type 1, encoded by CP000802_1_3043.
- (E)-4-hydroxy-3-methylbut-2-en-1-yl diphosphate + 2 a reduced ferredoxin [iron-sulfur] cluster + 2 H+ → prenyl diphosphate + 2 an oxidized ferredoxin [iron-sulfur] cluster + H2O in the cytosol. 4-hydroxy-3-methylbut-2-enyl diphosphate reductase, encoded by CP000802_1_0031.
- 2-C-methyl-D-erythritol 4-phosphate + NADP+ ⇌ 1-deoxy-D-xylulose 5-phosphate + NADPH + H+ in the cytosol. 1-deoxy-D-xylulose 5-phosphate reductoisomerase, encoded by CP000802_1_0176.
- H+ + pyruvate + D-glyceraldehyde 3-phosphate → 1-deoxy-D-xylulose 5-phosphate + CO2 in the cytosol. 1-deoxy-D-xylulose-5-phosphate synthase, encoded by CP000802_1_0490.

Genes: CP000802_1_1307, CP000802_1_2876, CP000802_1_0176, CP000802_1_0490, CP000802_1_3043, CP000802_1_0031, CP000802_1_2875, CP000802_1_2653